A KEGG organism pathway
Organism: Geobacillus sp. 12AMOR1 (Prokaryotes > Bacteria > Bacilli > Geobacillus)
Genes are placed on KEGG's reference pathway by orthology. The organism may not use every step.

## Genes
rpoB (GARCT_00125): DNA-directed RNA polymerase subunit beta [K03043; EC 2.7.7.6]
rpoC (GARCT_00126): DNA-directed RNA polymerase subunit beta' [K03046; EC 2.7.7.6]
rpoA (GARCT_00160): DNA-directed RNA polymerase subunit alpha [K03040; EC 2.7.7.6]
rpoZ (GARCT_01177): DNA-directed RNA polymerase subunit omega [K03060; EC 2.7.7.6]
rpoE_2 (GARCT_03374): DNA-directed RNA polymerase subunit delta [K03048]

This pathway is RNA polymerase - Geobacillus sp. 12AMOR1.
KEGG pathway gea03020
Class: Genetic Information Processing > Transcription
